One subsystem of reducedModel-iJO-EX_xyl-D(e)-anaerobic (zakandrewking/optSwap), a genome-scale metabolic model of Escherichia coli str. K-12 substr. MG1655: 113 reactions.

reaction | equation | compartment | EC | gene rule | PMID
E. coli biomass objective function (iJO1366) - WT - with 53.95 GAM estimate | 0.000223 10-Formyltetrahydrofolate [cytosol] + 0.000223 2-Demethylmenaquinol 8 [cytosol] + 2.5e-05 [2Fe-2S] iron-sulfur cluster [cytosol] + 0.000248 [4Fe-4S] iron-sulfur cluster [cytosol] + 0.000223 5-Methyltetrahydrofolate [cytosol] + 0.000279 Acetyl-CoA [cytosol] + 0.000223 Adenosylcobalamin [cytosol] + 0.499149 L-Alanine [cytosol] + 0.000223 S-Adenosyl-L-methionine [cytosol] + 0.28742 L-Arginine [cytosol] + 0.234232 L-Asparagine [cytosol] + 0.234232 L-Aspartate [cytosol] + 54.12 ATP [cytosol] + 0.000116 bis-molybdopterin guanine dinucleotide [cytosol] + 2e-06 Biotin [cytosol] + 0.004952 Calcium [cytosol] + 0.000223 chorismate [cytosol] + 0.004952 Chloride [cytosol] + 0.000168 Coenzyme A [cytosol] + 2.4e-05 Co2+ [cytosol] + 0.129799 CTP [cytosol] + 0.000674 Cu2+ [cytosol] + 0.088988 L-Cysteine [cytosol] + 0.024805 dATP [cytosol] + 0.025612 dCTP [cytosol] + 0.025612 dGTP [cytosol] + 0.024805 dTTP [cytosol] + 0.000223 Enterochelin [cytosol] + 0.000223 Flavin adenine dinucleotide oxidized [cytosol] + 0.006388 Fe2+ [cytosol] + 0.007428 Fe3+ [cytosol] + 0.255712 L-Glutamine [cytosol] + 0.255712 L-Glutamate [cytosol] + 0.595297 Glycine [cytosol] + 0.154187 Glycogen [cytosol] + 0.000223 Reduced glutathione [cytosol] + 0.209121 GTP [cytosol] + 48.7529 H2O [cytosol] + 0.000223 Heme O [cytosol] + 0.092056 L-Histidine [cytosol] + 0.282306 L-Isoleucine [cytosol] + 0.18569 potassium [cytosol] + 0.437778 L-Leucine [cytosol] + 3e-06 lipoate (protein bound) [cytosol] + 0.333448 L-Lysine [cytosol] + 3.1e-05 Malonyl-CoA [cytosol] + 0.149336 L-Methionine [cytosol] + 0.008253 magnesium [cytosol] + 0.000223 5,10-Methylenetetrahydrofolate [cytosol] + 0.000658 Mn2+ [cytosol] + 7e-06 Molybdate [cytosol] + 7e-06 molybdopterin cytosine dinucleotide [cytosol] + 7e-06 molybdopterin guanine dinucleotide [cytosol] + 0.000223 Menaquinol 8 [cytosol] + 0.001787 Nicotinamide adenine dinucleotide [cytosol] + 4.5e-05 Nicotinamide adenine dinucleotide - reduced [cytosol] + 0.000112 Nicotinamide adenine dinucleotide phosphate [cytosol] + 0.000335 Nicotinamide adenine dinucleotide phosphate - reduced [cytosol] + 0.012379 Ammonium [cytosol] + 0.000307 nickel [cytosol] + 0.012366 phosphatidylethanolamine (dihexadecanoyl, n-C16:0) [cytosol] + 0.009618 phosphatidylethanolamine (dihexadec-9enoyl, n-C16:1) [cytosol] + 0.004957 phosphatidylethanolamine (dioctadec-11-enoyl, n-C18:1) [cytosol] + 0.005707 Phosphatidylglycerol (dihexadecanoyl, n-C16:0) [cytosol] + 0.004439 Phosphatidylglycerol (dihexadec-9-enoyl, n-C16:1) [cytosol] + 0.002288 Phosphatidylglycerol (dioctadec-11-enoyl, n-C18:1) [cytosol] + 0.180021 L-Phenylalanine [cytosol] + 0.000223 Protoheme [cytosol] + 0.214798 L-Proline [cytosol] + 0.03327 Putrescine [cytosol] + 0.000223 Pyridoxal 5'-phosphate [cytosol] + 0.000223 Ubiquinol-8 [cytosol] + 0.000223 Riboflavin [cytosol] + 0.209684 L-Serine [cytosol] + 0.000223 Siroheme [cytosol] + 0.004126 Sulfate [cytosol] + 0.006744 Spermidine [cytosol] + 9.8e-05 Succinyl-CoA [cytosol] + 0.000223 5,6,7,8-Tetrahydrofolate [cytosol] + 0.000223 Thiamine diphosphate [cytosol] + 0.246506 L-Threonine [cytosol] + 0.055234 L-Tryptophan [cytosol] + 0.133993 L-Tyrosine [cytosol] + 5.5e-05 Undecaprenyl diphosphate [cytosol] + 0.140101 UTP [cytosol] + 0.411184 L-Valine [cytosol] + 0.000324 Zinc [cytosol] + 0.008151 core oligosaccharide lipid A [extracellular space] + 0.002944 cardiolipin (tetrahexadecanoyl, n-C16:0) [periplasm] + 0.00229 cardiolipin (tetrahexadec-9-enoyl, n-C16:1) [periplasm] + 0.00118 cardiolipin (tetraoctadec-11-enoyl, n-C18:1) [periplasm] + 0.001345 two linked disacharide tripeptide murein units (uncrosslinked, middle of chain) [periplasm] + 0.000605 two disacharide linked murein units, tripeptide crosslinked tetrapeptide (A2pm->D-ala) (middle of chain) [periplasm] + 0.005381 two linked disacharide tetrapeptide murein units (uncrosslinked, middle of chain) [periplasm] + 0.005448 two disacharide linked murein units, tetrapeptide corsslinked tetrapeptide (A2pm->D-ala) (middle of chain) [periplasm] + 0.000673 three disacharide linked murein units (tetrapeptide crosslinked tetrapeptide (A2pm->D-ala) & tetrapeptide corsslinked tetrapeptide (A2pm->D-ala)) (middle of chain) [periplasm] + 0.031798 phosphatidylethanolamine (dihexadecanoyl, n-C16:0) [periplasm] + 0.024732 phosphatidylethanolamine (dihexadec-9enoyl, n-C16:1) [periplasm] + 0.012747 phosphatidylethanolamine (dioctadec-11-enoyl, n-C18:1) [periplasm] + 0.004892 Phosphatidylglycerol (dihexadecanoyl, n-C16:0) [periplasm] + 0.003805 Phosphatidylglycerol (dihexadec-9-enoyl, n-C16:1) [periplasm] + 0.001961 Phosphatidylglycerol (dioctadec-11-enoyl, n-C18:1) [periplasm] → 53.95 ADP [cytosol] + 53.95 H+ [cytosol] + 53.9459 Phosphate [cytosol] + 0.749831 Diphosphate [cytosol] | several | - | - | -
E. coli biomass objective function (iJO1366) - core - with 53.95 GAM estimate | 0.000223 10-Formyltetrahydrofolate [cytosol] + 2.6e-05 [2Fe-2S] iron-sulfur cluster [cytosol] + 0.000223 2-Octaprenyl-6-hydroxyphenol [cytosol] + 0.00026 [4Fe-4S] iron-sulfur cluster [cytosol] + 0.513689 L-Alanine [cytosol] + 0.000223 S-Adenosyl-L-methionine [cytosol] + 0.295792 L-Arginine [cytosol] + 0.241055 L-Asparagine [cytosol] + 0.241055 L-Aspartate [cytosol] + 54.1248 ATP [cytosol] + 0.000122 bis-molybdopterin guanine dinucleotide [cytosol] + 2e-06 Biotin [cytosol] + 0.005205 Calcium [cytosol] + 0.005205 Chloride [cytosol] + 0.000576 Coenzyme A [cytosol] + 2.5e-05 Co2+ [cytosol] + 0.133508 CTP [cytosol] + 0.000709 Cu2+ [cytosol] + 0.09158 L-Cysteine [cytosol] + 0.026166 dATP [cytosol] + 0.027017 dCTP [cytosol] + 0.027017 dGTP [cytosol] + 0.026166 dTTP [cytosol] + 0.000223 Flavin adenine dinucleotide oxidized [cytosol] + 0.006715 Fe2+ [cytosol] + 0.007808 Fe3+ [cytosol] + 0.26316 L-Glutamine [cytosol] + 0.26316 L-Glutamate [cytosol] + 0.612638 Glycine [cytosol] + 0.215096 GTP [cytosol] + 48.6015 H2O [cytosol] + 0.094738 L-Histidine [cytosol] + 0.290529 L-Isoleucine [cytosol] + 0.195193 potassium [cytosol] + 0.450531 L-Leucine [cytosol] + 0.343161 L-Lysine [cytosol] + 0.153686 L-Methionine [cytosol] + 0.008675 magnesium [cytosol] + 0.000223 5,10-Methylenetetrahydrofolate [cytosol] + 0.000691 Mn2+ [cytosol] + 7e-06 Molybdate [cytosol] + 0.001831 Nicotinamide adenine dinucleotide [cytosol] + 0.000447 Nicotinamide adenine dinucleotide phosphate [cytosol] + 0.013013 Ammonium [cytosol] + 0.000323 nickel [cytosol] + 0.017868 phosphatidylethanolamine (dihexadecanoyl, n-C16:0) [cytosol] + 0.054154 phosphatidylethanolamine (dihexadec-9enoyl, n-C16:1) [cytosol] + 0.185265 L-Phenylalanine [cytosol] + 0.000223 Protoheme [cytosol] + 0.221055 L-Proline [cytosol] + 0.000223 Pyridoxal 5'-phosphate [cytosol] + 0.000223 Riboflavin [cytosol] + 0.215792 L-Serine [cytosol] + 0.000223 Siroheme [cytosol] + 0.004338 Sulfate [cytosol] + 0.000223 5,6,7,8-Tetrahydrofolate [cytosol] + 0.000223 Thiamine diphosphate [cytosol] + 0.253687 L-Threonine [cytosol] + 0.056843 L-Tryptophan [cytosol] + 0.137896 L-Tyrosine [cytosol] + 5.5e-05 Undecaprenyl diphosphate [cytosol] + 0.144104 UTP [cytosol] + 0.423162 L-Valine [cytosol] + 0.000341 Zinc [cytosol] + 0.019456 KDO(2)-lipid IV(A) [extracellular space] + 0.013894 two disacharide linked murein units, pentapeptide crosslinked tetrapeptide (A2pm->D-ala) (middle of chain) [periplasm] + 0.045946 phosphatidylethanolamine (dihexadecanoyl, n-C16:0) [periplasm] + 0.02106 phosphatidylethanolamine (dihexadec-9enoyl, n-C16:1) [periplasm] → 53.95 ADP [cytosol] + 53.95 H+ [cytosol] + 53.9457 Phosphate [cytosol] + 0.773903 Diphosphate [cytosol] | several | - | - | -
Boundary reactions, cytosol, leaves the system: p-Cresol; 5'-deoxyribose; S-Adenosyl-4-methylthio-2-oxobutanoate; (2R,4S)-2-methyl-2,3,3,4-tetrahydroxytetrahydrofuran; Oxamate.
Boundary reactions, extracellular space, leaves the system: (R)-Propane-1,2-diol; (S)-Propane-1,2-diol; 1,5-Diaminopentane; 4-Aminobutanoate; 5-Methylthio-D-ribose; L-alanine-D-glutamate-meso-2,6-diaminoheptanedioate; L-alanine-D-glutamate-meso-2,6-diaminoheptanedioate-D-alanine; Acetate; Acetaldehyde; 4-Amino-4-deoxy-L-arabinose modified core oligosaccharide lipid A; O-Acetyl-L-serine; Adenine; Adenosine; Agmatine; 2-Oxoglutarate; D-Alanine; L-Alanine; D-Alanyl-D-alanine; Allantoin; N-Acetyl-D-glucosamine(anhydrous)N-Acetylmuramic acid; L-Arginine; L-Asparagine; L-Aspartate; Cys-Gly; Citrate; core oligosaccharide lipid A; core oligosaccharide lipid A diphosphate; L-Cysteine; Cytidine; Dihydroxyacetone; (enterobacterial common antigen)x4 core oligosaccharide lipid A; phosphoethanolamine KDO(2)-lipid (A); Enterochelin; Ethanolamine; Ethanol; Fe-enterobactin; Formate; sn-Glycero-3-phosphoethanolamine; Glycerophosphoglycerol; L-Glutamate; Glycine; D-Glyceraldehyde; Glycerol; (R)-Glycerate; Glycerol 3-phosphate; Glycolate; Reduced glutathione; Guanine; Hydrogen sulfide; L-Histidine; L-Homoserine; Hexanoate (n-C6:0); Hypoxanthine; L-Isoleucine; Indole; Inosine; KDO(2)-lipid IV(A); D-Lactate; L-Lactate; L-Leucine; KDO(2)-lipid (A); cold adapted KDO(2)-lipid (A); L-Lysine; L-Malate; Methanol; Ornithine; L-Phenylalanine; Protoheme; L-Proline; Putrescine; Pyruvate; Quinate; L-Serine; Spermidine; Succinate; L-Threonine; Thymine; Thymidine; L-Tryptophan; L-Tyrosine; Uracil; Urea; Uridine; L-Valine; Xanthine; Xanthosine.
Boundary reactions, extracellular space, enters the system: Calcium; Cob(I)alamin; Chloride; Co2+; Cu2+; Fe3+; potassium; magnesium; Mn2+; Molybdate; Ammonium; nickel; Phosphate; Sulfate; D-Xylose; Zinc.
Boundary reactions, extracellular space, both ways: CO2; Fe2+; H+; H2O.

Subsystem: Exchange